One subsystem of Path2Models BMID000000142681, a genome-scale metabolic model of Escherichia coli (strain ATCC 33849 / DSM 4235 / NCIB 12045 / K12 / DH1): 30 reactions and 46 genes.
The model assigns no subsystems; reactions are grouped by the KEGG pathway of their KEGG reaction, so a group may be only a fragment of its pathway. Arrows are two-way because the pipeline did not curate directions.

1. CDP-diacylglycerol:L-serine 3-phosphatidyltransferase, EC 2.7.8.8
   H(+) + CMP + 3-sn-phosphatidyl-L-serine <-> a CDP-diacylglycerol + L-serine  (intracellular)
   Genes: ECDH1ME8569_2512 or MetaCyc_GJMW_1112_MONOMER

2. CTP:phosphatidate cytidyltransferase, EC 2.7.7.41
   H(+) + diphosphate(3-) + a CDP-diacylglycerol <-> H(+) + a 1,2-diacylglycerol-3-phosphate + CTP(3-)  (intracellular)
   Genes: ECDH1ME8569_0168 or ECDH1ME8569_1352 or MetaCyc_GJMW_2283_MONOMER or MetaCyc_GJMW_3506_MONOMER

3. acyl-CoA:1-acyl-sn-glycerol-3-phosphate 2-O-acyltransferase, EC 2.3.1.51
   a 1,2-diacylglycerol-3-phosphate + CoA <-> 1-acyl-sn-glycerol 3-phosphate + acyl-CoA  (intracellular)
   Genes: ECDH1ME8569_2914 or MetaCyc_GJMW_695_MONOMER

4. acyl-CoA:sn-glycerol-3-phosphate 1-O-acyltransferase, EC 2.3.1.15
   CoA + 1-acyl-sn-glycerol 3-phosphate <-> acyl-CoA + sn-glycerol 3-phosphate(2-)  (intracellular)
   Genes: ECDH1ME8569_1025 or ECDH1ME8569_2956 or ECDH1ME8569_3898 or MetaCyc_GJMW_4038_MONOMER

5. sn-Glycero-3-phosphoethanolamine glycerophosphohydrolase, EC 3.1.4.2, 3.1.4.46
   H2O + sn-glycero-3-phosphoethanolamine zwitterion <-> H(+) + ethanolamine + sn-glycerol 3-phosphate(2-)  (intracellular)
   Genes: ECDH1ME8569_2174 or ECDH1ME8569_3326

6. ethanolamine ammonia-lyase (acetaldehyde-forming), EC 4.3.1.7
   NH4(+) + acetaldehyde <-> ethanolamine  (intracellular)
   Genes: ECDH1ME8569_2374 or ECDH1ME8569_2375 or ECDH1ME8569_2376 or MetaCyc_GJMW_1249_MONOMER or MetaCyc_GJMW_1250_MONOMER

7. L-1-phosphatidylethanolamine:L-serine phosphatidyltransferase, EC 2.7.8.29
   ethanolamine + 3-sn-phosphatidyl-L-serine <-> sn-glycero-3-phosphoethanolamine zwitterion + L-serine  (intracellular)
   Genes: ECDH1ME8569_4020

8. Phosphatidylethanolamine 2-acylhydrolase, EC 3.1.1.4
   H2O + sn-glycero-3-phosphoethanolamine zwitterion <-> H(+) + fatty acid anion + 1-acyl-sn-glycero-3-phosphoethanolamine  (intracellular)
   Genes: ECDH1ME8569_3700

9. Phosphatidylcholine 1-acylhydrolase, EC 3.1.1.32
   H(+) + 2-acylglycerophosphocholine + fatty acid anion <-> H(+) + a 1,2-diacyl-sn-glycero-3-phosphocholine + H2O  (intracellular)
   Genes: ECDH1ME8569_3700 or MetaCyc_GJMW_4261_MONOMER

10. Phosphatidylcholine 2-acylhydrolase, EC 3.1.1.4
   H(+) + fatty acid anion + 1-acylglycerophosphocholine <-> H(+) + a 1,2-diacyl-sn-glycero-3-phosphocholine + H2O  (intracellular)
   Genes: ECDH1ME8569_3700

11. Phosphatidylserine 1-acylhydrolase, EC 3.1.1.32
   H2O + 3-sn-phosphatidyl-L-serine <-> 2-acyl-sn-glycero-3-phosphoserine + fatty acid anion  (intracellular)
   Genes: ECDH1ME8569_3700

12. Phosphatidylethanolamine 1-acylhydrolase, EC 3.1.1.32
   H2O + sn-glycero-3-phosphoethanolamine zwitterion <-> H(+) + fatty acid anion + 2-acyl-sn-glycero-3-phosphoethanolamine  (intracellular)
   Genes: ECDH1ME8569_3700 or MetaCyc_GJMW_4261_MONOMER

13. 1-Acyl-sn-glycero-3-phosphoethanolamine aldehydohydrolase, EC 3.1.1.5
   H2O + 1-acyl-sn-glycero-3-phosphoethanolamine <-> H(+) + sn-glycero-3-phosphoethanolamine zwitterion + fatty acid anion  (intracellular)
   Genes: ECDH1ME8569_3704

14. L-2-Lysophosphatidylethanolamine aldehydohydrolase, EC 3.1.1.5
   H2O + 2-acyl-sn-glycero-3-phosphoethanolamine <-> sn-glycero-3-phosphoethanolamine zwitterion + fatty acid anion  (intracellular)
   Genes: ECDH1ME8569_3704

15. R02744, EC 3.1.1.5
   H2O + 2-acylglycerophosphocholine <-> H(+) + L-alpha-glycerophosphocholine + fatty acid anion  (intracellular)
   Genes: ECDH1ME8569_3704 or MetaCyc_GJMW_3183_MONOMER or MetaCyc_GJMW_4257_MONOMER

16. 1-Acyl-sn-glycero-3-phosphocholine acylhydrolase, EC 3.1.1.4, 3.1.1.5
   H2O + 1-acylglycerophosphocholine <-> L-alpha-glycerophosphocholine + fatty acid anion  (intracellular)
   Genes: ECDH1ME8569_3704

17. sn-Glycero-3-phosphocholine glycerophosphohydrolase, EC 3.1.4.2, 3.1.4.46
   H2O + L-alpha-glycerophosphocholine <-> H(+) + sn-glycerol 3-phosphate(2-) + choline  (intracellular)
   Genes: ECDH1ME8569_2174 or ECDH1ME8569_3326

18. sn-Glycerol-3-phosphate:NAD+ 2-oxidoreductase, EC 1.1.1.261, 1.1.1.8, 1.1.1.94
   H(+) + NADH(2-) + glycerone phosphate <-> sn-glycerol 3-phosphate(2-) + NAD(+)  (intracellular)
   Genes: ECDH1ME8569_3493

19. sn-Glycerol-3-phosphate:NADP+ 2-oxidoreductase, EC 1.1.1.261, 1.1.1.94
   H(+) + NADPH + glycerone phosphate <-> NADP(+) + sn-glycerol 3-phosphate(2-)  (intracellular)
   Genes: ECDH1ME8569_3493 or MetaCyc_GJMW_98_MONOMER

20. sn-Glycerol-3-phosphate:(acceptor) 2-oxidoreductase, EC 1.1.5.3, 1.1.99.5
   H(+) + sn-glycerol 3-phosphate(2-) + FAD <-> H(+) + FADH2 + glycerone phosphate  (intracellular)
   Genes: ECDH1ME8569_2176 or ECDH1ME8569_2177 or ECDH1ME8569_2178 or ECDH1ME8569_3304

21. Phosphatidylglycerophosphate phosphohydrolase, EC 3.1.3.27
   H2O + 3-(3-sn-phosphatidyl)-sn-glycerol 1-phosphate <-> sn-glycerol 3-phosphate(2-) + phosphate  (intracellular)
   Genes: ECDH1ME8569_0403 or ECDH1ME8569_1219 or MetaCyc_GJMW_3259_MONOMER or MetaCyc_GJMW_2416_MONOMER

22. CDP-diacylglycerol:sn-glycerol-3-phosphate 3-phosphatidyltransferase, EC 2.7.8.5
   H(+) + CMP + 3-(3-sn-phosphatidyl)-sn-glycerol 1-phosphate <-> a CDP-diacylglycerol + sn-glycerol 3-phosphate(2-)  (intracellular)
   Genes: ECDH1ME8569_1852 or MetaCyc_GJMW_1776_MONOMER

23. CDP-diacylglycerol phosphatidylhydrolase, EC 3.6.1.26
   H2O + a CDP-diacylglycerol <-> 2 H(+) + a 1,2-diacylglycerol-3-phosphate + CMP  (intracellular)
   Genes: ECDH1ME8569_3787 or MetaCyc_GJMW_4165_MONOMER

24. ATP:1,2-diacylglycerol 3-phosphotransferase, EC 2.7.1.107
   H(+) + a 1,2-diacylglycerol-3-phosphate + ADP <-> ATP + 1,2-diacyl-sn-glycerol  (intracellular)
   Genes: ECDH1ME8569_3899 or MetaCyc_GJMW_4037_MONOMER

25. 1,2-diacyl-sn-glycerol 3-phosphate phosphohydrolase, EC 3.1.3.4, 3.1.3.81
   1,2-diacyl-sn-glycerol + phosphate <-> a 1,2-diacylglycerol-3-phosphate + H2O  (intracellular)
   Genes: ECDH1ME8569_3899

26. CTP:1,2-diacyl-sn-glycerol 3-phosphotransferase, EC 2.7.1.174
   H(+) + a 1,2-diacylglycerol-3-phosphate + CDP <-> 1,2-diacyl-sn-glycerol + CTP(3-)  (intracellular)
   Genes: ECDH1ME8569_3899

27. CDP-diacylglycerol:phosphatidylglycerol 3-phosphatidyltransferase, EC 2.7.8.-, 2.7.8.5
   H(+) + CMP + a cardiolipin <-> a CDP-diacylglycerol + sn-glycerol 3-phosphate(2-)  (intracellular)
   Genes: ECDH1ME8569_0742 or ECDH1ME8569_1189

28. R07390, EC 2.7.8.-
   alditol + a cardiolipin <-> 2 sn-glycerol 3-phosphate(2-)  (intracellular)
   Genes: ECDH1ME8569_0742 or ECDH1ME8569_1189

29. Phsophatidyl-L-serine carboxy-lyase, EC 4.1.1.65
   H(+) + 3-sn-phosphatidyl-L-serine <-> CO(2) + sn-glycero-3-phosphoethanolamine zwitterion  (intracellular)
   Genes: ECDH1ME8569_4020 or MetaCyc_GJMW_1766_MONOMER or MetaCyc_GJMW_3915_MONOMER

30. 2-Acyl-sn-glycero-3-phosphoethanolamine O-acyltransferase, EC 2.3.1.40
   2-acyl-sn-glycero-3-phosphoethanolamine + acyl-[acyl-carrier protein] <-> sn-glycero-3-phosphoethanolamine zwitterion + holo-[acyl-carrier protein]  (intracellular)
   Genes: ECDH1ME8569_2743

Subsystem: Glycerophospholipid metabolism